Triacylglycerol Degradation TG(20:1(11Z)/20:1(13Z)/18:2(9Z,12Z)) (SMP0013729, PW014593)

Organism: Arabidopsis thaliana
Category: Metabolite Pathway / Metabolic

Summary:
In higher plants, the primary seed storage reserve is triacylglycerol rather than carbohydrates. Thus, triacylglycerol degradation is an important pathway from which plants obtain energy for growth. First, triacylglycerol lipase, an enzyme localized to the oil body (storage vacuole) membrane, catalyzes the conversion of a triglyceride into a 1,2-diglyceride. Second, the predicted enzyme diglyceride lipase (coloured orange in the image) is theorized to catalyze the conversion of a 1,2-diglyceride iinto a 2-acylglycerol. Third, a 2-acylglycerol is spontaneously converted into a 1-monoglyceride. Fourth, acylhydrolase catalyzes the conversion of a 1-monoglyceride into glycerol. Fifth, glycerol kinase catalyzes the conversion of glycerol into glycerol 3-phosphate. Sixth, glycerol-3-phosphate dehydrogenase (coloured dark green in the image), localized to the mitochondrial inner membrane, catalyzes the conversion of glycerol 3-phosphate into glycerone phosphate.

Proteins:
glycerol kinase (NHO1, Q9M8L4); acylhydrolase (DSEL, O49523); glycerol 3-phosphate transporter (?, Z0Z000); glycerol-3-phosphate dehydrogenase (SDP6, Q9SS48); diglyceride lipase (?, Z0Z000); triacylglycerol lipase (SDP1, Q9LZA6)

Metabolites:
11Z-Eicosenoic acid; Adenosine diphosphate; Adenosine triphosphate; DG(20:1(11Z)/20:1(13Z)/0:0); Glycerol; Glycerol 3-phosphate; Glycerone phosphate; Hydrogen Ion; Linoleic acid; MG(0:0/20:1(13Z)/0:0); MG(20:1(13Z)/0:0/0:0); Paullinic acid; TG(20:1(11Z)/20:1(13Z)/18:2(9Z,12Z)); Water; an electron-transfer quinone; electron-transfer quinol

Reactions and transport:
1. Water + TG(20:1(11Z)/20:1(13Z)/18:2(9Z,12Z)) => Linoleic acid + Hydrogen Ion + DG(20:1(11Z)/20:1(13Z)/0:0); catalysed by triacylglycerol lipase (SDP1); EC 3.1.1.3
2. Water + DG(20:1(11Z)/20:1(13Z)/0:0) => Hydrogen Ion + MG(0:0/20:1(13Z)/0:0) + 11Z-Eicosenoic acid; catalysed by diglyceride lipase (?); EC 3.1.1.34/3.1.1.79
3. MG(0:0/20:1(13Z)/0:0) => MG(20:1(13Z)/0:0/0:0); spontaneous
4. Water + MG(20:1(13Z)/0:0/0:0) => Glycerol + Paullinic acid + Hydrogen Ion; catalysed by acylhydrolase (DSEL); EC 3.1.1.23
5. Glycerol + Adenosine triphosphate <=> Adenosine diphosphate + Hydrogen Ion + Glycerol 3-phosphate; catalysed by glycerol kinase (NHO1); EC 2.7.1.30
6. Transport: Glycerol 3-phosphate [Cytosol] => Glycerol 3-phosphate [Mitochondrial Inner Membrane]; transporter: glycerol 3-phosphate transporter (?)
7. Glycerol 3-phosphate + an electron-transfer quinone => Glycerone phosphate + electron-transfer quinol; catalysed by glycerol-3-phosphate dehydrogenase (SDP6); EC 1.1.5.3

Linked pathways:
diacylglycerol and triacylglycerol biosynthesis via TG(20:1(11Z)/20:1(13Z)/18:2(9Z,12Z))

References:
PMID 22303259, PMID 21477884, PMID 14756771, PMID 12586344, PMID 11130712, PMID 27862469, PMID 11130713